One subsystem of metaCyc (sthiele/pyasp), a genome-scale metabolic model of an organism or community that the file does not name: 3 reactions.
The model file names no subsystems; reactions are grouped by the subsystem or pathway that their identifiers have in BiGG, VMH, KEGG or MetaCyc, so a group may be only a fragment of its pathway.

1. rxn07322
   episterol: C28H46O <-> 2 H+: H + 5-dehydro episterol: C28H44O  (CCO-CYTOSOL)

2. CYP24A1
   H+: H + calcitriol: C27H44O3 + NADPH: C21H26N7O17P3 + oxygen: O2 <-> calcitetrol: C27H44O4 + NADP+: C21H25N7O17P3 + H2O: H2O  (CCO-CYTOSOL)

3. Presqualene diphosphate:farnesyl-diphosphate farnesyltransferase
   presqualene diphosphate: C30H49O7P2 + NAD(P)H: HNAD(P)+ <-> squalene: C30H50 + NAD(P)+: + diphosphate: HO7P2  (CCO-CYTOSOL)

Subsystem: Steroid biosynthesis